Phosphatidate phosphatase LPIN1 (gene LPIN1, UniProt Q14693, HMDBP11805, locus 2p25.1); also called Lipin-1 (part 49 of 86)

Organism: Homo sapiens

Pathways
De Novo Triacylglycerol Biosynthesis TG(21:0/21:0/16:0) (SMP26411); De Novo Triacylglycerol Biosynthesis TG(21:0/21:0/17:0) (SMP26457); De Novo Triacylglycerol Biosynthesis TG(21:0/21:0/18:0) (SMP26468); De Novo Triacylglycerol Biosynthesis TG(21:0/21:0/19:0) (SMP26427); De Novo Triacylglycerol Biosynthesis TG(21:0/21:0/20:0) (SMP26471); De Novo Triacylglycerol Biosynthesis TG(21:0/21:0/22:0) (SMP26472); De Novo Triacylglycerol Biosynthesis TG(21:0/21:0/8:0) (SMP26313); De Novo Triacylglycerol Biosynthesis TG(21:0/21:0/a-13:0) (SMP35467); De Novo Triacylglycerol Biosynthesis TG(21:0/21:0/a-15:0) (SMP35468); De Novo Triacylglycerol Biosynthesis TG(21:0/21:0/a-17:0) (SMP35469); De Novo Triacylglycerol Biosynthesis TG(21:0/21:0/a-21:0) (SMP35470); De Novo Triacylglycerol Biosynthesis TG(21:0/21:0/a-25:0) (SMP35471); De Novo Triacylglycerol Biosynthesis TG(21:0/21:0/i-12:0) (SMP35472); De Novo Triacylglycerol Biosynthesis TG(21:0/21:0/i-13:0) (SMP35473); De Novo Triacylglycerol Biosynthesis TG(21:0/21:0/i-14:0) (SMP35474); De Novo Triacylglycerol Biosynthesis TG(21:0/21:0/i-15:0) (SMP35475); De Novo Triacylglycerol Biosynthesis TG(21:0/21:0/i-16:0) (SMP35476); De Novo Triacylglycerol Biosynthesis TG(21:0/21:0/i-17:0) (SMP35477); De Novo Triacylglycerol Biosynthesis TG(21:0/21:0/i-18:0) (SMP35478); De Novo Triacylglycerol Biosynthesis TG(21:0/21:0/i-19:0) (SMP35479); De Novo Triacylglycerol Biosynthesis TG(21:0/21:0/i-20:0) (SMP35480); De Novo Triacylglycerol Biosynthesis TG(21:0/21:0/i-21:0) (SMP35481); De Novo Triacylglycerol Biosynthesis TG(21:0/21:0/i-22:0) (SMP35482); De Novo Triacylglycerol Biosynthesis TG(21:0/21:0/i-24:0) (SMP35483); De Novo Triacylglycerol Biosynthesis TG(21:0/22:0/10:0) (SMP26474); De Novo Triacylglycerol Biosynthesis TG(21:0/22:0/12:0) (SMP26444); De Novo Triacylglycerol Biosynthesis TG(21:0/22:0/13:0) (SMP26449); De Novo Triacylglycerol Biosynthesis TG(21:0/22:0/14:0) (SMP26435); De Novo Triacylglycerol Biosynthesis TG(21:0/22:0/15:0) (SMP26459); De Novo Triacylglycerol Biosynthesis TG(21:0/22:0/16:0) (SMP26448); De Novo Triacylglycerol Biosynthesis TG(21:0/22:0/17:0) (SMP26433); De Novo Triacylglycerol Biosynthesis TG(21:0/22:0/18:0) (SMP26426); De Novo Triacylglycerol Biosynthesis TG(21:0/22:0/19:0) (SMP26475); De Novo Triacylglycerol Biosynthesis TG(21:0/22:0/20:0) (SMP26458); De Novo Triacylglycerol Biosynthesis TG(21:0/22:0/22:0) (SMP26473); De Novo Triacylglycerol Biosynthesis TG(21:0/22:0/8:0) (SMP26443); De Novo Triacylglycerol Biosynthesis TG(21:0/22:0/a-13:0) (SMP35484); De Novo Triacylglycerol Biosynthesis TG(21:0/22:0/a-15:0) (SMP35485); De Novo Triacylglycerol Biosynthesis TG(21:0/22:0/a-17:0) (SMP35486); De Novo Triacylglycerol Biosynthesis TG(21:0/22:0/a-21:0) (SMP35487); De Novo Triacylglycerol Biosynthesis TG(21:0/22:0/a-25:0) (SMP35488); De Novo Triacylglycerol Biosynthesis TG(21:0/22:0/i-12:0) (SMP35489); De Novo Triacylglycerol Biosynthesis TG(21:0/22:0/i-13:0) (SMP35490); De Novo Triacylglycerol Biosynthesis TG(21:0/22:0/i-14:0) (SMP35491); De Novo Triacylglycerol Biosynthesis TG(21:0/22:0/i-15:0) (SMP35492); De Novo Triacylglycerol Biosynthesis TG(21:0/22:0/i-16:0) (SMP35493); De Novo Triacylglycerol Biosynthesis TG(21:0/22:0/i-17:0) (SMP35494); De Novo Triacylglycerol Biosynthesis TG(21:0/22:0/i-18:0) (SMP35495); De Novo Triacylglycerol Biosynthesis TG(21:0/22:0/i-19:0) (SMP35496); De Novo Triacylglycerol Biosynthesis TG(21:0/22:0/i-20:0) (SMP35497); De Novo Triacylglycerol Biosynthesis TG(21:0/22:0/i-21:0) (SMP35498); De Novo Triacylglycerol Biosynthesis TG(21:0/22:0/i-22:0) (SMP35499); De Novo Triacylglycerol Biosynthesis TG(21:0/22:0/i-24:0) (SMP35500); De Novo Triacylglycerol Biosynthesis TG(21:0/8:0/10:0) (SMP26336); De Novo Triacylglycerol Biosynthesis TG(21:0/8:0/12:0) (SMP26331); De Novo Triacylglycerol Biosynthesis TG(21:0/8:0/13:0) (SMP26326); De Novo Triacylglycerol Biosynthesis TG(21:0/8:0/14:0) (SMP26368); De Novo Triacylglycerol Biosynthesis TG(21:0/8:0/15:0) (SMP26391); De Novo Triacylglycerol Biosynthesis TG(21:0/8:0/16:0) (SMP26334); De Novo Triacylglycerol Biosynthesis TG(21:0/8:0/17:0) (SMP26384); De Novo Triacylglycerol Biosynthesis TG(21:0/8:0/18:0) (SMP26388); De Novo Triacylglycerol Biosynthesis TG(21:0/8:0/19:0) (SMP26377); De Novo Triacylglycerol Biosynthesis TG(21:0/8:0/20:0) (SMP26387); De Novo Triacylglycerol Biosynthesis TG(21:0/8:0/22:0) (SMP26343); De Novo Triacylglycerol Biosynthesis TG(21:0/8:0/8:0) (SMP26389); De Novo Triacylglycerol Biosynthesis TG(21:0/8:0/a-13:0) (SMP35501); De Novo Triacylglycerol Biosynthesis TG(21:0/8:0/a-15:0) (SMP35502); De Novo Triacylglycerol Biosynthesis TG(21:0/8:0/a-17:0) (SMP35503); De Novo Triacylglycerol Biosynthesis TG(21:0/8:0/a-21:0) (SMP35504); De Novo Triacylglycerol Biosynthesis TG(21:0/8:0/a-25:0) (SMP35505); De Novo Triacylglycerol Biosynthesis TG(21:0/8:0/i-12:0) (SMP35506); De Novo Triacylglycerol Biosynthesis TG(21:0/8:0/i-13:0) (SMP35507); De Novo Triacylglycerol Biosynthesis TG(21:0/8:0/i-14:0) (SMP35508); De Novo Triacylglycerol Biosynthesis TG(21:0/8:0/i-15:0) (SMP35509); De Novo Triacylglycerol Biosynthesis TG(21:0/8:0/i-16:0) (SMP35510); De Novo Triacylglycerol Biosynthesis TG(21:0/8:0/i-17:0) (SMP35511); De Novo Triacylglycerol Biosynthesis TG(21:0/8:0/i-18:0) (SMP35512); De Novo Triacylglycerol Biosynthesis TG(21:0/8:0/i-19:0) (SMP35513); De Novo Triacylglycerol Biosynthesis TG(21:0/8:0/i-20:0) (SMP35514); De Novo Triacylglycerol Biosynthesis TG(21:0/8:0/i-21:0) (SMP35515); De Novo Triacylglycerol Biosynthesis TG(21:0/8:0/i-22:0) (SMP35516); De Novo Triacylglycerol Biosynthesis TG(21:0/8:0/i-24:0) (SMP35517); De Novo Triacylglycerol Biosynthesis TG(21:0/a-13:0/10:0) (SMP35518); De Novo Triacylglycerol Biosynthesis TG(21:0/a-13:0/12:0) (SMP35519); De Novo Triacylglycerol Biosynthesis TG(21:0/a-13:0/13:0) (SMP35520); De Novo Triacylglycerol Biosynthesis TG(21:0/a-13:0/14:0) (SMP35521); De Novo Triacylglycerol Biosynthesis TG(21:0/a-13:0/15:0) (SMP35522); De Novo Triacylglycerol Biosynthesis TG(21:0/a-13:0/16:0) (SMP35523); De Novo Triacylglycerol Biosynthesis TG(21:0/a-13:0/17:0) (SMP35524); De Novo Triacylglycerol Biosynthesis TG(21:0/a-13:0/18:0) (SMP35525); De Novo Triacylglycerol Biosynthesis TG(21:0/a-13:0/19:0) (SMP35526); De Novo Triacylglycerol Biosynthesis TG(21:0/a-13:0/20:0) (SMP35527); De Novo Triacylglycerol Biosynthesis TG(21:0/a-13:0/22:0) (SMP35528); De Novo Triacylglycerol Biosynthesis TG(21:0/a-13:0/8:0) (SMP35529); De Novo Triacylglycerol Biosynthesis TG(21:0/a-13:0/a-13:0) (SMP35530); De Novo Triacylglycerol Biosynthesis TG(21:0/a-13:0/a-15:0) (SMP35531); De Novo Triacylglycerol Biosynthesis TG(21:0/a-13:0/a-17:0) (SMP35532); De Novo Triacylglycerol Biosynthesis TG(21:0/a-13:0/a-21:0) (SMP35533); De Novo Triacylglycerol Biosynthesis TG(21:0/a-13:0/a-25:0) (SMP35534); De Novo Triacylglycerol Biosynthesis TG(21:0/a-13:0/i-12:0) (SMP35535); De Novo Triacylglycerol Biosynthesis TG(21:0/a-13:0/i-13:0) (SMP35536); De Novo Triacylglycerol Biosynthesis TG(21:0/a-13:0/i-14:0) (SMP35537); De Novo Triacylglycerol Biosynthesis TG(21:0/a-13:0/i-15:0) (SMP35538); De Novo Triacylglycerol Biosynthesis TG(21:0/a-13:0/i-16:0) (SMP35539); De Novo Triacylglycerol Biosynthesis TG(21:0/a-13:0/i-17:0) (SMP35540); De Novo Triacylglycerol Biosynthesis TG(21:0/a-13:0/i-18:0) (SMP35541); De Novo Triacylglycerol Biosynthesis TG(21:0/a-13:0/i-19:0) (SMP35542); De Novo Triacylglycerol Biosynthesis TG(21:0/a-13:0/i-20:0) (SMP35543); De Novo Triacylglycerol Biosynthesis TG(21:0/a-13:0/i-21:0) (SMP35544); De Novo Triacylglycerol Biosynthesis TG(21:0/a-13:0/i-22:0) (SMP35545); De Novo Triacylglycerol Biosynthesis TG(21:0/a-13:0/i-24:0) (SMP35546); De Novo Triacylglycerol Biosynthesis TG(21:0/a-15:0/10:0) (SMP35547); De Novo Triacylglycerol Biosynthesis TG(21:0/a-15:0/12:0) (SMP35548); De Novo Triacylglycerol Biosynthesis TG(21:0/a-15:0/13:0) (SMP35549); De Novo Triacylglycerol Biosynthesis TG(21:0/a-15:0/14:0) (SMP35550); De Novo Triacylglycerol Biosynthesis TG(21:0/a-15:0/15:0) (SMP35551); De Novo Triacylglycerol Biosynthesis TG(21:0/a-15:0/16:0) (SMP35552); De Novo Triacylglycerol Biosynthesis TG(21:0/a-15:0/17:0) (SMP35553); De Novo Triacylglycerol Biosynthesis TG(21:0/a-15:0/18:0) (SMP35554); De Novo Triacylglycerol Biosynthesis TG(21:0/a-15:0/19:0) (SMP35555); De Novo Triacylglycerol Biosynthesis TG(21:0/a-15:0/20:0) (SMP35556); De Novo Triacylglycerol Biosynthesis TG(21:0/a-15:0/22:0) (SMP35557); De Novo Triacylglycerol Biosynthesis TG(21:0/a-15:0/8:0) (SMP35558); De Novo Triacylglycerol Biosynthesis TG(21:0/a-15:0/a-13:0) (SMP35559); De Novo Triacylglycerol Biosynthesis TG(21:0/a-15:0/a-15:0) (SMP35560); De Novo Triacylglycerol Biosynthesis TG(21:0/a-15:0/a-17:0) (SMP35561); De Novo Triacylglycerol Biosynthesis TG(21:0/a-15:0/a-21:0) (SMP35562); De Novo Triacylglycerol Biosynthesis TG(21:0/a-15:0/a-25:0) (SMP35563); De Novo Triacylglycerol Biosynthesis TG(21:0/a-15:0/i-12:0) (SMP35564); De Novo Triacylglycerol Biosynthesis TG(21:0/a-15:0/i-13:0) (SMP35565); De Novo Triacylglycerol Biosynthesis TG(21:0/a-15:0/i-14:0) (SMP35566); De Novo Triacylglycerol Biosynthesis TG(21:0/a-15:0/i-15:0) (SMP35567); De Novo Triacylglycerol Biosynthesis TG(21:0/a-15:0/i-16:0) (SMP35568); De Novo Triacylglycerol Biosynthesis TG(21:0/a-15:0/i-17:0) (SMP35569); De Novo Triacylglycerol Biosynthesis TG(21:0/a-15:0/i-18:0) (SMP35570); De Novo Triacylglycerol Biosynthesis TG(21:0/a-15:0/i-19:0) (SMP35571); De Novo Triacylglycerol Biosynthesis TG(21:0/a-15:0/i-20:0) (SMP35572); De Novo Triacylglycerol Biosynthesis TG(21:0/a-15:0/i-21:0) (SMP35573); De Novo Triacylglycerol Biosynthesis TG(21:0/a-15:0/i-22:0) (SMP35574); De Novo Triacylglycerol Biosynthesis TG(21:0/a-15:0/i-24:0) (SMP35575); De Novo Triacylglycerol Biosynthesis TG(21:0/a-17:0/10:0) (SMP35576); De Novo Triacylglycerol Biosynthesis TG(21:0/a-17:0/12:0) (SMP35577); De Novo Triacylglycerol Biosynthesis TG(21:0/a-17:0/13:0) (SMP35578); De Novo Triacylglycerol Biosynthesis TG(21:0/a-17:0/14:0) (SMP35579); De Novo Triacylglycerol Biosynthesis TG(21:0/a-17:0/15:0) (SMP35580); De Novo Triacylglycerol Biosynthesis TG(21:0/a-17:0/16:0) (SMP35581); De Novo Triacylglycerol Biosynthesis TG(21:0/a-17:0/17:0) (SMP35582); De Novo Triacylglycerol Biosynthesis TG(21:0/a-17:0/18:0) (SMP35583); De Novo Triacylglycerol Biosynthesis TG(21:0/a-17:0/19:0) (SMP35584); De Novo Triacylglycerol Biosynthesis TG(21:0/a-17:0/20:0) (SMP35585); De Novo Triacylglycerol Biosynthesis TG(21:0/a-17:0/22:0) (SMP35586); De Novo Triacylglycerol Biosynthesis TG(21:0/a-17:0/8:0) (SMP35587); De Novo Triacylglycerol Biosynthesis TG(21:0/a-17:0/a-13:0) (SMP35588); De Novo Triacylglycerol Biosynthesis TG(21:0/a-17:0/a-15:0) (SMP35589); De Novo Triacylglycerol Biosynthesis TG(21:0/a-17:0/a-17:0) (SMP35590); De Novo Triacylglycerol Biosynthesis TG(21:0/a-17:0/a-21:0) (SMP35591); De Novo Triacylglycerol Biosynthesis TG(21:0/a-17:0/a-25:0) (SMP35592); De Novo Triacylglycerol Biosynthesis TG(21:0/a-17:0/i-12:0) (SMP35593); De Novo Triacylglycerol Biosynthesis TG(21:0/a-17:0/i-13:0) (SMP35594); De Novo Triacylglycerol Biosynthesis TG(21:0/a-17:0/i-14:0) (SMP35595); De Novo Triacylglycerol Biosynthesis TG(21:0/a-17:0/i-15:0) (SMP35596); De Novo Triacylglycerol Biosynthesis TG(21:0/a-17:0/i-16:0) (SMP35597); De Novo Triacylglycerol Biosynthesis TG(21:0/a-17:0/i-17:0) (SMP35598); De Novo Triacylglycerol Biosynthesis TG(21:0/a-17:0/i-18:0) (SMP35599); De Novo Triacylglycerol Biosynthesis TG(21:0/a-17:0/i-19:0) (SMP35600); De Novo Triacylglycerol Biosynthesis TG(21:0/a-17:0/i-20:0) (SMP35601); De Novo Triacylglycerol Biosynthesis TG(21:0/a-17:0/i-21:0) (SMP35602); De Novo Triacylglycerol Biosynthesis TG(21:0/a-17:0/i-22:0) (SMP35603); De Novo Triacylglycerol Biosynthesis TG(21:0/a-17:0/i-24:0) (SMP35604); De Novo Triacylglycerol Biosynthesis TG(21:0/a-21:0/10:0) (SMP35605); De Novo Triacylglycerol Biosynthesis TG(21:0/a-21:0/12:0) (SMP35606); De Novo Triacylglycerol Biosynthesis TG(21:0/a-21:0/13:0) (SMP35607); De Novo Triacylglycerol Biosynthesis TG(21:0/a-21:0/14:0) (SMP35608); De Novo Triacylglycerol Biosynthesis TG(21:0/a-21:0/15:0) (SMP35609); De Novo Triacylglycerol Biosynthesis TG(21:0/a-21:0/16:0) (SMP35610); De Novo Triacylglycerol Biosynthesis TG(21:0/a-21:0/17:0) (SMP35611); De Novo Triacylglycerol Biosynthesis TG(21:0/a-21:0/18:0) (SMP35612); De Novo Triacylglycerol Biosynthesis TG(21:0/a-21:0/19:0) (SMP35613); De Novo Triacylglycerol Biosynthesis TG(21:0/a-21:0/20:0) (SMP35614); De Novo Triacylglycerol Biosynthesis TG(21:0/a-21:0/22:0) (SMP35615); De Novo Triacylglycerol Biosynthesis TG(21:0/a-21:0/8:0) (SMP35616); De Novo Triacylglycerol Biosynthesis TG(21:0/a-21:0/a-13:0) (SMP35617); De Novo Triacylglycerol Biosynthesis TG(21:0/a-21:0/a-15:0) (SMP35618); De Novo Triacylglycerol Biosynthesis TG(21:0/a-21:0/a-17:0) (SMP35619); De Novo Triacylglycerol Biosynthesis TG(21:0/a-21:0/a-21:0) (SMP35620); De Novo Triacylglycerol Biosynthesis TG(21:0/a-21:0/a-25:0) (SMP35621); De Novo Triacylglycerol Biosynthesis TG(21:0/a-21:0/i-12:0) (SMP35622); De Novo Triacylglycerol Biosynthesis TG(21:0/a-21:0/i-13:0) (SMP35623); De Novo Triacylglycerol Biosynthesis TG(21:0/a-21:0/i-14:0) (SMP35624); De Novo Triacylglycerol Biosynthesis TG(21:0/a-21:0/i-15:0) (SMP35625); De Novo Triacylglycerol Biosynthesis TG(21:0/a-21:0/i-16:0) (SMP35626); De Novo Triacylglycerol Biosynthesis TG(21:0/a-21:0/i-17:0) (SMP35627); De Novo Triacylglycerol Biosynthesis TG(21:0/a-21:0/i-18:0) (SMP35628); De Novo Triacylglycerol Biosynthesis TG(21:0/a-21:0/i-19:0) (SMP35629); De Novo Triacylglycerol Biosynthesis TG(21:0/a-21:0/i-20:0) (SMP35630); De Novo Triacylglycerol Biosynthesis TG(21:0/a-21:0/i-21:0) (SMP35631); De Novo Triacylglycerol Biosynthesis TG(21:0/a-21:0/i-22:0) (SMP35632); De Novo Triacylglycerol Biosynthesis TG(21:0/a-21:0/i-24:0) (SMP35633); De Novo Triacylglycerol Biosynthesis TG(21:0/a-25:0/10:0) (SMP35634); De Novo Triacylglycerol Biosynthesis TG(21:0/a-25:0/12:0) (SMP35635); De Novo Triacylglycerol Biosynthesis TG(21:0/a-25:0/13:0) (SMP35636); De Novo Triacylglycerol Biosynthesis TG(21:0/a-25:0/14:0) (SMP35637); De Novo Triacylglycerol Biosynthesis TG(21:0/a-25:0/15:0) (SMP35638); De Novo Triacylglycerol Biosynthesis TG(21:0/a-25:0/16:0) (SMP35639); De Novo Triacylglycerol Biosynthesis TG(21:0/a-25:0/17:0) (SMP35640); De Novo Triacylglycerol Biosynthesis TG(21:0/a-25:0/18:0) (SMP35641); De Novo Triacylglycerol Biosynthesis TG(21:0/a-25:0/19:0) (SMP35642); De Novo Triacylglycerol Biosynthesis TG(21:0/a-25:0/20:0) (SMP35643); De Novo Triacylglycerol Biosynthesis TG(21:0/a-25:0/22:0) (SMP35644); De Novo Triacylglycerol Biosynthesis TG(21:0/a-25:0/8:0) (SMP35645); De Novo Triacylglycerol Biosynthesis TG(21:0/a-25:0/a-13:0) (SMP35646); De Novo Triacylglycerol Biosynthesis TG(21:0/a-25:0/a-15:0) (SMP35647); De Novo Triacylglycerol Biosynthesis TG(21:0/a-25:0/a-17:0) (SMP35648); De Novo Triacylglycerol Biosynthesis TG(21:0/a-25:0/a-21:0) (SMP35649); De Novo Triacylglycerol Biosynthesis TG(21:0/a-25:0/a-25:0) (SMP35650); De Novo Triacylglycerol Biosynthesis TG(21:0/a-25:0/i-12:0) (SMP35651); De Novo Triacylglycerol Biosynthesis TG(21:0/a-25:0/i-13:0) (SMP35652); De Novo Triacylglycerol Biosynthesis TG(21:0/a-25:0/i-14:0) (SMP35653); De Novo Triacylglycerol Biosynthesis TG(21:0/a-25:0/i-15:0) (SMP35654); De Novo Triacylglycerol Biosynthesis TG(21:0/a-25:0/i-16:0) (SMP35655); De Novo Triacylglycerol Biosynthesis TG(21:0/a-25:0/i-17:0) (SMP35656); De Novo Triacylglycerol Biosynthesis TG(21:0/a-25:0/i-18:0) (SMP35657); De Novo Triacylglycerol Biosynthesis TG(21:0/a-25:0/i-19:0) (SMP35658); De Novo Triacylglycerol Biosynthesis TG(21:0/a-25:0/i-20:0) (SMP35659); De Novo Triacylglycerol Biosynthesis TG(21:0/a-25:0/i-21:0) (SMP35660); De Novo Triacylglycerol Biosynthesis TG(21:0/a-25:0/i-22:0) (SMP35661); De Novo Triacylglycerol Biosynthesis TG(21:0/a-25:0/i-24:0) (SMP35662); De Novo Triacylglycerol Biosynthesis TG(21:0/i-12:0/10:0) (SMP35663); De Novo Triacylglycerol Biosynthesis TG(21:0/i-12:0/12:0) (SMP35664); De Novo Triacylglycerol Biosynthesis TG(21:0/i-12:0/13:0) (SMP35665); De Novo Triacylglycerol Biosynthesis TG(21:0/i-12:0/14:0) (SMP35666); De Novo Triacylglycerol Biosynthesis TG(21:0/i-12:0/15:0) (SMP35667); De Novo Triacylglycerol Biosynthesis TG(21:0/i-12:0/16:0) (SMP35668); De Novo Triacylglycerol Biosynthesis TG(21:0/i-12:0/17:0) (SMP35669); De Novo Triacylglycerol Biosynthesis TG(21:0/i-12:0/18:0) (SMP35670); De Novo Triacylglycerol Biosynthesis TG(21:0/i-12:0/19:0) (SMP35671); De Novo Triacylglycerol Biosynthesis TG(21:0/i-12:0/20:0) (SMP35672); De Novo Triacylglycerol Biosynthesis TG(21:0/i-12:0/22:0) (SMP35673); De Novo Triacylglycerol Biosynthesis TG(21:0/i-12:0/8:0) (SMP35674); De Novo Triacylglycerol Biosynthesis TG(21:0/i-12:0/a-13:0) (SMP35675); De Novo Triacylglycerol Biosynthesis TG(21:0/i-12:0/a-15:0) (SMP35676); De Novo Triacylglycerol Biosynthesis TG(21:0/i-12:0/a-17:0) (SMP35677); De Novo Triacylglycerol Biosynthesis TG(21:0/i-12:0/a-21:0) (SMP35678); De Novo Triacylglycerol Biosynthesis TG(21:0/i-12:0/a-25:0) (SMP35679); De Novo Triacylglycerol Biosynthesis TG(21:0/i-12:0/i-12:0) (SMP35680); De Novo Triacylglycerol Biosynthesis TG(21:0/i-12:0/i-13:0) (SMP35681); De Novo Triacylglycerol Biosynthesis TG(21:0/i-12:0/i-14:0) (SMP35682); De Novo Triacylglycerol Biosynthesis TG(21:0/i-12:0/i-15:0) (SMP35683); De Novo Triacylglycerol Biosynthesis TG(21:0/i-12:0/i-16:0) (SMP35684); De Novo Triacylglycerol Biosynthesis TG(21:0/i-12:0/i-17:0) (SMP35685); De Novo Triacylglycerol Biosynthesis TG(21:0/i-12:0/i-18:0) (SMP35686); De Novo Triacylglycerol Biosynthesis TG(21:0/i-12:0/i-19:0) (SMP35687); De Novo Triacylglycerol Biosynthesis TG(21:0/i-12:0/i-20:0) (SMP35688); De Novo Triacylglycerol Biosynthesis TG(21:0/i-12:0/i-21:0) (SMP35689); De Novo Triacylglycerol Biosynthesis TG(21:0/i-12:0/i-22:0) (SMP35690); De Novo Triacylglycerol Biosynthesis TG(21:0/i-12:0/i-24:0) (SMP35691); De Novo Triacylglycerol Biosynthesis TG(21:0/i-13:0/10:0) (SMP35692); De Novo Triacylglycerol Biosynthesis TG(21:0/i-13:0/12:0) (SMP35693); De Novo Triacylglycerol Biosynthesis TG(21:0/i-13:0/13:0) (SMP35694); De Novo Triacylglycerol Biosynthesis TG(21:0/i-13:0/14:0) (SMP35695); De Novo Triacylglycerol Biosynthesis TG(21:0/i-13:0/15:0) (SMP35696); De Novo Triacylglycerol Biosynthesis TG(21:0/i-13:0/16:0) (SMP35697); De Novo Triacylglycerol Biosynthesis TG(21:0/i-13:0/17:0) (SMP35698); De Novo Triacylglycerol Biosynthesis TG(21:0/i-13:0/18:0) (SMP35699); De Novo Triacylglycerol Biosynthesis TG(21:0/i-13:0/19:0) (SMP35700); De Novo Triacylglycerol Biosynthesis TG(21:0/i-13:0/20:0) (SMP35701); De Novo Triacylglycerol Biosynthesis TG(21:0/i-13:0/22:0) (SMP35702); De Novo Triacylglycerol Biosynthesis TG(21:0/i-13:0/8:0) (SMP35703); De Novo Triacylglycerol Biosynthesis TG(21:0/i-13:0/a-13:0) (SMP35704); De Novo Triacylglycerol Biosynthesis TG(21:0/i-13:0/a-15:0) (SMP35705); De Novo Triacylglycerol Biosynthesis TG(21:0/i-13:0/a-17:0) (SMP35706); De Novo Triacylglycerol Biosynthesis TG(21:0/i-13:0/a-21:0) (SMP35707); De Novo Triacylglycerol Biosynthesis TG(21:0/i-13:0/a-25:0) (SMP35708); De Novo Triacylglycerol Biosynthesis TG(21:0/i-13:0/i-12:0) (SMP35709); De Novo Triacylglycerol Biosynthesis TG(21:0/i-13:0/i-13:0) (SMP35710); De Novo Triacylglycerol Biosynthesis TG(21:0/i-13:0/i-14:0) (SMP35711); De Novo Triacylglycerol Biosynthesis TG(21:0/i-13:0/i-15:0) (SMP35712); De Novo Triacylglycerol Biosynthesis TG(21:0/i-13:0/i-16:0) (SMP35713); De Novo Triacylglycerol Biosynthesis TG(21:0/i-13:0/i-17:0) (SMP35714); De Novo Triacylglycerol Biosynthesis TG(21:0/i-13:0/i-18:0) (SMP35715); De Novo Triacylglycerol Biosynthesis TG(21:0/i-13:0/i-19:0) (SMP35716); De Novo Triacylglycerol Biosynthesis TG(21:0/i-13:0/i-20:0) (SMP35717); De Novo Triacylglycerol Biosynthesis TG(21:0/i-13:0/i-21:0) (SMP35718); De Novo Triacylglycerol Biosynthesis TG(21:0/i-13:0/i-22:0) (SMP35719); De Novo Triacylglycerol Biosynthesis TG(21:0/i-13:0/i-24:0) (SMP35720); De Novo Triacylglycerol Biosynthesis TG(21:0/i-14:0/10:0) (SMP35721); De Novo Triacylglycerol Biosynthesis TG(21:0/i-14:0/12:0) (SMP35722); De Novo Triacylglycerol Biosynthesis TG(21:0/i-14:0/13:0) (SMP35723); De Novo Triacylglycerol Biosynthesis TG(21:0/i-14:0/14:0) (SMP35724); De Novo Triacylglycerol Biosynthesis TG(21:0/i-14:0/15:0) (SMP35725); De Novo Triacylglycerol Biosynthesis TG(21:0/i-14:0/16:0) (SMP35726); De Novo Triacylglycerol Biosynthesis TG(21:0/i-14:0/17:0) (SMP35727); De Novo Triacylglycerol Biosynthesis TG(21:0/i-14:0/18:0) (SMP35728); De Novo Triacylglycerol Biosynthesis TG(21:0/i-14:0/19:0) (SMP35729); De Novo Triacylglycerol Biosynthesis TG(21:0/i-14:0/20:0) (SMP35730); De Novo Triacylglycerol Biosynthesis TG(21:0/i-14:0/22:0) (SMP35731); De Novo Triacylglycerol Biosynthesis TG(21:0/i-14:0/8:0) (SMP35732); De Novo Triacylglycerol Biosynthesis TG(21:0/i-14:0/a-13:0) (SMP35733); De Novo Triacylglycerol Biosynthesis TG(21:0/i-14:0/a-15:0) (SMP35734); De Novo Triacylglycerol Biosynthesis TG(21:0/i-14:0/a-17:0) (SMP35735); De Novo Triacylglycerol Biosynthesis TG(21:0/i-14:0/a-21:0) (SMP35736); De Novo Triacylglycerol Biosynthesis TG(21:0/i-14:0/a-25:0) (SMP35737); De Novo Triacylglycerol Biosynthesis TG(21:0/i-14:0/i-12:0) (SMP35738); De Novo Triacylglycerol Biosynthesis TG(21:0/i-14:0/i-13:0) (SMP35739); De Novo Triacylglycerol Biosynthesis TG(21:0/i-14:0/i-14:0) (SMP35740); De Novo Triacylglycerol Biosynthesis TG(21:0/i-14:0/i-15:0) (SMP35741); De Novo Triacylglycerol Biosynthesis TG(21:0/i-14:0/i-16:0) (SMP35742); De Novo Triacylglycerol Biosynthesis TG(21:0/i-14:0/i-17:0) (SMP35743); De Novo Triacylglycerol Biosynthesis TG(21:0/i-14:0/i-18:0) (SMP35744); De Novo Triacylglycerol Biosynthesis TG(21:0/i-14:0/i-19:0) (SMP35745); De Novo Triacylglycerol Biosynthesis TG(21:0/i-14:0/i-20:0) (SMP35746); De Novo Triacylglycerol Biosynthesis TG(21:0/i-14:0/i-21:0) (SMP35747); De Novo Triacylglycerol Biosynthesis TG(21:0/i-14:0/i-22:0) (SMP35748); De Novo Triacylglycerol Biosynthesis TG(21:0/i-14:0/i-24:0) (SMP35749); De Novo Triacylglycerol Biosynthesis TG(21:0/i-15:0/10:0) (SMP35750); De Novo Triacylglycerol Biosynthesis TG(21:0/i-15:0/12:0) (SMP35751); De Novo Triacylglycerol Biosynthesis TG(21:0/i-15:0/13:0) (SMP35752); De Novo Triacylglycerol Biosynthesis TG(21:0/i-15:0/14:0) (SMP35753); De Novo Triacylglycerol Biosynthesis TG(21:0/i-15:0/15:0) (SMP35754); De Novo Triacylglycerol Biosynthesis TG(21:0/i-15:0/16:0) (SMP35755)